Path2Models BMID000000140270: Fructose and mannose metabolism
Organism: Erwinia pyrifoliae (strain Ep1/96)
16 reactions and 17 genes.
The model assigns no subsystems; reactions are grouped by the KEGG pathway of their KEGG reaction, so a group may be only a fragment of its pathway. Arrows are two-way because the pipeline did not curate directions.

1. D-fructose-1,6-bisphosphate D-glyceraldehyde-3-phosphate-lyase (glycerone-phosphate-forming) (MNXR2184_i), EC 4.1.2.13
   D-fructofuranose 1,6-bisphosphate(4-) ⇌ D-glyceraldehyde 3-phosphate + glycerone phosphate  (intracellular)
   Genes: EpC_29650

2. D-glyceraldehyde-3-phosphate aldose-ketose-isomerase (MNXR5115_i), EC 5.3.1.1
   glycerone phosphate ⇌ D-glyceraldehyde 3-phosphate  (intracellular)
   Genes: EpC_01260

3. D-Fructose 1-phosphate D-glyceraldehyde-3-phosphate-lyase (MNXR2185_i), EC 4.1.2.13
   D-glyceraldehyde + glycerone phosphate ⇌ D-fructofuranose 1-phosphate(2-)  (intracellular)
   Genes: EpC_29650

4. Protein-N(pai)-phosphohistidine:sugar N(pai)-phosphotransferase (MNXR59461_i), EC 2.7.1.69
   2 H(+) + Protein histidine + D-fructofuranose 1-phosphate(2-) ⇌ beta-D-fructofuranose + Protein N(pi)-phospho-L-histidine  (intracellular)
   Genes: EpC_13360 or EpC_13380

5. Protein-N(pai)-phosphohistidine:sugar N(pai)-phosphotransferase (MNXR35750_i), EC 2.7.1.69
   2 H(+) + Protein histidine + D-sorbitol-6-phosphate ⇌ D-mannitol + Protein N(pi)-phospho-L-histidine  (intracellular)
   Genes: EpC_36330

6. Protein-N(pai)-phosphohistidine:sugar N(pai)-phosphotransferase (MNXR16296_i), EC 2.7.1.69
   2 H(+) + D-glucitol 6-phosphate + Protein histidine ⇌ D-glucitol + Protein N(pi)-phospho-L-histidine  (intracellular)
   Genes: EpC_05780 or EpC_05790 or EpC_05800

7. D-Mannitol:NAD+ 2-oxidoreductase (MNXR56588_i), EC 1.1.1.11, 1.1.1.67
   H(+) + NADH(2-) + beta-D-fructofuranose ⇌ D-mannitol + NAD(+)  (intracellular)
   Genes: EpC_36240

8. D-Mannitol-1-phosphate:NAD+ 5-oxidoreductase (MNXR35749_i), EC 1.1.1.140, 1.1.1.17
   H(+) + NADH(2-) + beta-D-fructofuranose 6-phosphate(2-) ⇌ NAD(+) + D-sorbitol-6-phosphate  (intracellular)
   Genes: EpC_36340

9. D-sorbitol-6-phosphate:NAD 2-oxidoreductase (MNXR36195_i), EC 1.1.1.140
   H(+) + NADH(2-) + beta-D-fructofuranose 6-phosphate(2-) ⇌ D-glucitol 6-phosphate + NAD(+)  (intracellular)
   Genes: EpC_05810

10. ATP:D-fructose 6-phosphotransferase (MNXR35952_i), EC 2.7.1.1, 2.7.1.4
   H(+) + ADP + beta-D-fructofuranose 6-phosphate(2-) ⇌ beta-D-fructofuranose + ATP  (intracellular)
   Genes: EpC_19570

11. ATP:D-fructose 1-phosphotransferase (MNXR20480_i), EC 2.7.1.3
   H(+) + ADP + D-fructofuranose 1-phosphate(2-) ⇌ beta-D-fructofuranose + ATP  (intracellular)
   Genes: EpC_13360 or EpC_13380

12. ATP:D-fructose-1-phosphate 6-phosphotransferase (MNXR2301_i), EC 2.7.1.56
   H(+) + D-fructofuranose 1,6-bisphosphate(4-) + ADP ⇌ ATP + D-fructofuranose 1-phosphate(2-)  (intracellular)
   Genes: EpC_13370

13. ATP:D-fructose-6-phosphate 1-phosphotransferase (MNXR39694_i), EC 2.7.1.11
   H(+) + D-fructofuranose 1,6-bisphosphate(4-) + ADP ⇌ ATP + beta-D-fructofuranose 6-phosphate(2-)  (intracellular)
   Genes: EpC_01090 or EpC_01320 or EpC_05290

14. D-Fructose-1,6-bisphosphate 1-phosphohydrolase (MNXR39683_i), EC 3.1.3.11
   H2O + D-fructofuranose 1,6-bisphosphate(4-) ⇌ beta-D-fructofuranose 6-phosphate(2-) + phosphate  (intracellular)
   Genes: EpC_01320 or EpC_05290 or EpC_01090

15. diphosphate:D-fructose-6-phosphate 1-phosphotransferase (MNXR39690_i), EC 2.7.1.90
   H(+) + D-fructofuranose 1,6-bisphosphate(4-) + phosphate ⇌ diphosphate(3-) + beta-D-fructofuranose 6-phosphate(2-)  (intracellular)
   Genes: EpC_01090 or EpC_01320 or EpC_05290

16. alpha-D-mannosyl-3-phosphoglycerate phosphohydrolase (MNXR7333_i), EC 3.1.3.70
   2-(alpha-D-mannosyl)-D-glycerate + phosphate ⇌ 2-(alpha-D-mannosyl)-3-phosphonatoglycerate(3-) + H2O  (intracellular)
   Genes: EpC_21270

Genes: EpC_29650, EpC_01260, EpC_01090, EpC_01320, EpC_05290, EpC_13360, EpC_13380, EpC_36240, EpC_36330, EpC_19570, EpC_36340, EpC_05810, EpC_05780, EpC_05790, EpC_05800, EpC_13370, EpC_21270